One subsystem of blankName (saracardoso/Metabolic_Models), a genome-scale metabolic model of Homo sapiens: 61 reactions and 39 genes.

1. MAR01305, EC 1.14.99.1
   arachidonate + 2 O2 => prostaglandin G2  (endoplasmic reticulum)
   Genes: PTGS2 or PTGS1
   Evidence: PMID 4521806, 4776443
   KEGG R01590; MetaNetX MNXR124630 Closed in the default model.

2. MAR01307, EC 1.14.99.1
   2 H+ + prostaglandin G2 => H2O + prostaglandin H2  (endoplasmic reticulum)
   Genes: PTGS2 or PTGS1
   Evidence: PMID 4514999
   MetaNetX MNXR124631 Closed in the default model.

3. MAR01308, EC 5.3.99.4
   prostaglandin H2 => prostaglandin I2  (endoplasmic reticulum)
   Genes: PTGIS
   Evidence: PMID 15115769
   Rhea 23581, 23580; KEGG R02267; MetaNetX MNXR107419 Closed in the default model.

4. MAR01313, EC 5.3.99.5
   prostaglandin H2 => thromboxane A2  (endoplasmic reticulum)
   Genes: TBXAS1
   Evidence: PMID 7925341, 11465543
   Rhea 17138, 17137; KEGG R02268; MetaNetX MNXR107420

5. MAR01315
   H2O + thromboxane A2 => thromboxane B2  (endoplasmic reticulum)
   KEGG R03878; MetaNetX MNXR108496 Closed in the default model.

6. MAR01310
   6-oxo-prostaglandin F1alpha => H2O + prostaglandin I2  (endoplasmic reticulum)
   Evidence: PMID 10534257
   KEGG R03521; MetaNetX MNXR103762 Closed in the default model.

7. NAD Dependent 11-Hydroxythromboxane B2 Dehydrogenase
   11-dehydro-thromboxane B2 + H+ + NADH <=> NAD+ + thromboxane B2  (cytosol)
   Rhea 52315, 52312; KEGG R05060; MetaNetX MNXR109296

8. MAR01319
   6-oxo-prostaglandin E1 + H+ + NADH <=> 6-oxo-prostaglandin F1alpha + NAD+  (cytosol)

9. MAR01318
   6-oxo-prostaglandin F1alpha => H2O + prostaglandin I2  (cytosol)
   KEGG R03521; MetaNetX MNXR103762 Closed in the default model.

10. MAR01320
   6-oxo-prostaglandin F1alpha + 2 H+ + 2 NADH <=> H2O + 2 NAD+ + prostaglandin F1alpha  (cytosol)

11. MAR01321, EC 4.2.1.-
   H2O + prostaglandin A2 => prostaglandin E2  (cytosol)
   Genes: RPP14 or SCARF2
   Evidence: PMID 10200320, 234423
   Rhea 50539, 50536; KEGG R02583; MetaNetX MNXR107594 Closed in the default model.

12. MAR01324
   H2O + prostaglandin B2 <=> prostaglandin E2  (cytosol)
   Evidence: PMID 11447235
   MetaNetX MNXR103603

13. MAR01341, EC 3.1.-.-
   H2O + prostaglandin-PGE2-glyceryl ester <=> glycerol + H+ + prostaglandin E2  (cytosol)
   Evidence: PMID 11447235

14. MAR01342, EC 3.1.-.-
   H2O + prostaglandin-PGE2-1-glyceryl ester <=> glycerol + H+ + prostaglandin E2  (cytosol)
   Evidence: PMID 11447235
   MetaNetX MNXR103601

15. MAR01343, EC 3.1.-.-
   H2O + prostaglandin-PGE2-3-glyceryl ester <=> glycerol + H+ + prostaglandin E2  (cytosol)
   Evidence: PMID 11447235
   MetaNetX MNXR103602

16. MAR01322, EC 5.3.-.-
   prostaglandin A2 => prostaglandin C2  (cytosol)
   Evidence: PMID 234423
   Rhea 50543, 50540; KEGG R05056; MetaNetX MNXR103969 Closed in the default model.

17. MAR01323, EC 5.3.3.9
   prostaglandin B2 => prostaglandin C2  (cytosol)
   Evidence: PMID 234423
   Rhea 50547, 50544; KEGG R05057; MetaNetX MNXR103970 Closed in the default model.

18. MAR01328
   15-keto-prostaglandin F2alpha + H+ + NADH <=> NAD+ + prostaglandin F2alpha  (cytosol)
   KEGG R02683; MetaNetX MNXR107665

19. MAR01325, EC 1.1.1.188
   NAD+ + prostaglandin F2alpha => H+ + NADH + prostaglandin H2  (cytosol)
   Genes: AKR1C3
   KEGG R02264; MetaNetX MNXR107416

20. MAR01312, EC 5.3.99.3
   prostaglandin H2 => prostaglandin E2  (cytosol)
   Genes: PTGES3 or PTGES2 or PTGES
   Evidence: PMID 10922363
   Rhea 12894, 12893; KEGG R02265; MetaNetX MNXR107417 Closed in the default model.

21. MAR01330, EC 5.3.99.2
   prostaglandin H2 => prostaglandin D2  (cytosol)
   Genes: PTGDS or HPGDS
   Rhea 10601, 10600; KEGG R02266; MetaNetX MNXR107418 Closed in the default model.

22. MAR01329, EC 1.1.1.188
   H+ + NADPH + prostaglandin D2 <=> NADP+ + prostaglandin F2alpha  (cytosol)
   Genes: AKR1C3
   Rhea 10143, 10140; KEGG R02684; MetaNetX MNXR107666

23. MAR01326, EC 1.1.1.188
   NADP+ + prostaglandin F2alpha => H+ + NADPH + prostaglandin H2  (cytosol)
   Genes: AKR1C3
   Evidence: PMID 12543809, 7948008
   Rhea 45313, 45312; KEGG R02264; MetaNetX MNXR107416

24. MAR01339, EC 5.3.99.5
   12(S)-HHT + H+ + malonic-dialdehyde <=> prostaglandin H2  (cytosol)
   Genes: TBXAS1
   Evidence: PMID 6812567, 6440597, 11097184, 6440597
   MetaNetX MNXR103501

25. MAR01327, EC 1.1.1.184, 1.1.1.189
   NADP+ + prostaglandin F2alpha => H+ + NADPH + prostaglandin E2  (cytosol)
   Genes: DHRS4 or CBR1 or CBR3 or AKR1C3
   Rhea 24509, 24508; KEGG R02581; MetaNetX MNXR107593

26. MAR01334
   15-deoxy-PGD2 + H2O <=> prostaglandin D2  (cytosol)
   Evidence: PMID 8521498, 11786541
   MetaNetX MNXR103895

27. MAR01336
   15-dehydro-prostaglandin D2 + H+ + NADPH <=> NADP+ + prostaglandin D2  (cytosol)
   KEGG R02800; MetaNetX MNXR107732

28. MAR01338
   15-deoxy-delta-12,14-PGD2 + H2O <=> prostaglandin D2  (cytosol)

29. MAR01383
   9-deoxy-delta12-PGD2 + H2O <=> 2 H+ + prostaglandin D2  (cytosol)
   Evidence: PMID 9755286
   MetaNetX MNXR103953

30. MAR01333
   H2O + prostaglandin J2 <=> prostaglandin D2  (endoplasmic reticulum)
   Evidence: PMID 9755286, 10200320, 10200320, 11786541, 8521498, 8521498, 11786541
   Rhea 50559, 50556; KEGG R02801; MetaNetX MNXR103606, MNXR107733

31. MAR01335
   delta-12-prostaglandin J2 + H2O => prostaglandin D2  (endoplasmic reticulum)
   Evidence: PMID 9755286
   KEGG R02801; MetaNetX MNXR103947 Closed in the default model.

32. MAR01337
   13,14-dihydro-15-keto-PGD2 <=> 15-dehydro-prostaglandin D2 + 2 H+  (cytosol)

33. MAR01344, EC 1.1.1.141
   15-oxo-prostaglandin E2-glyceryl ester + H+ + NADPH <=> NADP+ + prostaglandin-PGE2-glyceryl ester  (cytosol)
   Genes: HPGD

34. MAR01345
   H2O + prostaglandin-PGB2-glyceryl ester <=> prostaglandin-PGE2-glyceryl ester  (cytosol)
   Evidence: PMID 11447235
   MetaNetX MNXR103604

35. MAR01347, EC 3.5.1.99
   2-arachidonoylglycerol + H2O => arachidonate + glycerol + H+  (cytosol)
   Genes: FAAH
   Evidence: PMID 12023533, 11585048
   MetaNetX MNXR103699 Closed in the default model.

36. MAR01346, EC 3.5.1.99
   arachidonate + ethanolamine => anandamide + H2O  (cytosol)
   Genes: FAAH
   Evidence: PMID 11585048, 12023533, 12060782, 11585048
   KEGG R09536; MetaNetX MNXR103590

37. MAR01364
   arachidonate + O2- => 12-peroxy-(5Z,8Z,10E,14Z)-eicosatetraenoate + H+  (cytosol)
   Evidence: PMID 2123555 Closed in the default model.

38. MAR01365
   12-peroxy-(5Z,8Z,10E,14Z)-eicosatetraenoate + ascorbate + O2 => 11,15-cyclo-12,14-cycloperoxy-8-hydroperoxy-(5Z,9E)-eicosadienoate + monodehydroascorbate  (cytosol)
   Evidence: PMID 2123555

39. MAR01366
   11,15-cyclo-12,14-cycloperoxy-8-hydroperoxy-(5Z,9E)-eicosadienoate + 4 H+ <=> 11,15-cyclo-8,12,14-trihydroxy-(5Z,9E)-eicosadienoic acid + H2O  (cytosol)
   Evidence: PMID 2123555

40. MAR01350, EC 1.14.99.1
   2-arachidonoylglycerol + O2 => 12-hydroperoxyeicosatetraenoate-glyceryl-ester  (cytosol)
   Genes: PTGS2 or PTGS1
   Evidence: PMID 12244105
   MetaNetX MNXR103599

41. MAR01370, EC 2.5.1.18
   GSH + prostaglandin A2 <=> S-(PGA2)-glutathione  (cytosol)
   Genes: MGST1 or GSTO2 or GSTP1 or MGST2 or GSTT2 or GSTZ1 or GSTT2B or GSTM1 or GSTM5 or GSTM3 or MGST3 or PTGES or GSTO1 or HPGDS or GSTM4 or GSTA4 or GSTA3 or GSTA5 or GSTK1 or GSTM2 or GSTA1 or GSTA2
   Evidence: PMID 9755286
   MetaNetX MNXR103959

42. MAR01374
   15-deoxy-delta-12,14-PGJ2 + H2O <=> delta-12-prostaglandin J2  (cytosol)
   KEGG R07067; MetaNetX MNXR110775

43. MAR01373
   delta-12-prostaglandin J2 <=> prostaglandin J2  (cytosol)
   KEGG R05058; MetaNetX MNXR103894

44. MAR01332
   H2O + prostaglandin J2 => prostaglandin D2  (cytosol)
   Evidence: PMID 9755286, 10200320, 10200320, 11786541, 8521498, 8521498, 11786541
   Rhea 50559, 50556; KEGG R02801; MetaNetX MNXR103606, MNXR107733 Closed in the default model.

45. MAR01367, EC 1.1.1.188, 2.5.1.18
   GSH + prostaglandin J2 <=> S-(PGJ2)-glutathione  (cytosol)
   Genes: MGST1 or GSTO2 or GSTP1 or MGST2 or GSTT2 or GSTZ1 or GSTT2B or GSTM1 or GSTM5 or GSTM3 or MGST3 or PTGES or GSTO1 or HPGDS or GSTM4 or GSTA4 or GSTA3 or GSTA5 or AKR1C3 or GSTK1 or GSTM2 or GSTA1 or GSTA2
   Evidence: PMID 9755286, 9755286
   MetaNetX MNXR103951

46. MAR01379, EC 2.5.1.18
   delta-12-prostaglandin J2 + GSH <=> S-(9-deoxy-delta9,12-PGD2)-glutathione  (cytosol)
   Genes: MGST1 or GSTO2 or GSTP1 or MGST2 or GSTT2 or GSTZ1 or GSTT2B or GSTM1 or GSTM5 or GSTM3 or MGST3 or PTGES or GSTO1 or HPGDS or GSTM4 or GSTA4 or GSTA3 or GSTA5 or GSTK1 or GSTM2 or GSTA1 or GSTA2
   Evidence: PMID 9755286
   MetaNetX MNXR103952

47. MAR01382, EC 1.1.1.188
   H+ + NADPH + S-(9-deoxy-delta9,12-PGD2)-glutathione <=> NADP+ + S-(11-OH-9-deoxy-delta9,12-PGD2)-glutathione  (cytosol)
   Genes: AKR1C3
   Evidence: PMID 9755286
   MetaNetX MNXR103954

48. MAR01375
   15-deoxy-prostaglandin J2 + H2O => prostaglandin J2  (cytosol)
   Evidence: PMID 10200320, 8521498, 11786541
   MetaNetX MNXR103607 Closed in the default model.

49. MAR01376
   15-deoxy-prostaglandin J2 + H2O => delta-12-prostaglandin J2  (cytosol)
   Evidence: PMID 11786541, 8521498, 11786541, 8521498
   MetaNetX MNXR103896 Closed in the default model.

50. MAR01384, EC 2.5.1.18
   9-deoxy-delta12-PGD2 + GSH <=> S-(9-deoxy-delta12-PGD2)-glutathione  (cytosol)
   Genes: MGST1 or GSTO2 or GSTP1 or MGST2 or GSTT2 or GSTZ1 or GSTT2B or GSTM1 or GSTM5 or GSTM3 or MGST3 or PTGES or GSTO1 or HPGDS or GSTM4 or GSTA4 or GSTA3 or GSTA5 or GSTK1 or GSTM2 or GSTA1 or GSTA2
   Evidence: PMID 9755286
   MetaNetX MNXR103950

51. MAR01387, EC 1.1.1.188
   H+ + NADPH + S-(9-deoxy-delta12-PGD2)-glutathione <=> NADP+ + S-(11-hydroxy-9-deoxy-delta12-PGD2)-glutathione  (cytosol)
   Genes: AKR1C3
   Evidence: PMID 9755286
   MetaNetX MNXR103955

52. MAR01388, EC 1.13.11.33
   dihomo-gamma-linolenate + O2 => 15-HpETrE  (cytosol)
   Genes: ALOX15 or ALOX15B Closed in the default model.

53. MAR01389
   15(S)-HETrE + H2O => 15-HpETrE + 2 H+  (cytosol)
   Evidence: PMID 10617998, 1329675
   MetaNetX MNXR103972 Closed in the default model.

54. MAR01390, EC 1.14.99.1
   dihomo-gamma-linolenate + 2 O2 => prostaglandin G1  (cytosol)
   Genes: PTGS2 or PTGS1
   Evidence: PMID 9115911, 9732298
   MetaNetX MNXR103973 Closed in the default model.

55. MAR01391, EC 1.14.99.1
   dihomo-gamma-linolenate + 2 O2 => prostaglandin G1  (endoplasmic reticulum)
   Genes: PTGS2 or PTGS1
   Evidence: PMID 9115911, 9732298
   MetaNetX MNXR103973

56. MAR01393, EC 1.14.99.1
   2 H+ + prostaglandin G1 <=> H2O + prostaglandin H1  (endoplasmic reticulum)
   Genes: PTGS2 or PTGS1

57. MAR01395, EC 4.2.1.-
   H2O + prostaglandin A1 => prostaglandin E1  (cytosol)
   Genes: RPP14 or SCARF2
   Evidence: PMID 234423
   Rhea 50551, 50548; MetaNetX MNXR103971 Closed in the default model.

58. MAR01394, EC 5.3.99.3
   prostaglandin E1 => prostaglandin H1  (cytosol)
   Genes: PTGES3 or PTGES2 or PTGES
   Evidence: PMID 9732298, 9115911
   Rhea 50439, 50436; MetaNetX MNXR103985 Closed in the default model.

59. MAR01398, EC 2.5.1.18
   GSH + prostaglandin A1 <=> S-(PGA1)-glutathione  (cytosol)
   Genes: MGST1 or GSTO2 or GSTP1 or MGST2 or GSTT2 or GSTZ1 or GSTT2B or GSTM1 or GSTM5 or GSTM3 or MGST3 or PTGES or GSTO1 or HPGDS or GSTM4 or GSTA4 or GSTA3 or GSTA5 or GSTK1 or GSTM2 or GSTA1 or GSTA2
   Evidence: PMID 9755286
   MetaNetX MNXR103961

60. MAR01401, EC 5.3.3.9
   prostaglandin A1 => prostaglandin C1  (cytosol)
   Evidence: PMID 234423
   Rhea 10463, 10460; KEGG R04565; MetaNetX MNXR103960 Closed in the default model.

61. MAR01402, EC 5.3.3.9
   prostaglandin B1 => prostaglandin C1  (cytosol)
   Evidence: PMID 234423
   Rhea 50555, 50552; MetaNetX MNXR103968 Closed in the default model.

Genes: PTGS2, PTGS1, PTGIS, PTGES3, PTGES2, PTGES, TBXAS1, RPP14, SCARF2, AKR1C3, DHRS4, CBR1, CBR3, PTGDS, HPGDS, HPGD, FAAH, MGST1, GSTO2, GSTP1, MGST2, GSTT2, GSTZ1, GSTT2B, GSTM1, GSTM5, GSTM3, MGST3, GSTO1, GSTM4, GSTA4, GSTA3, GSTA5, GSTK1, GSTM2, GSTA1, GSTA2, ALOX15, ALOX15B

Subsystem: Prostaglandin biosynthesis